One subsystem of gapfilled_cpd00002_c0 (C-CoMP-STC/GEM-mit1002), a genome-scale metabolic model of an organism or community that the file does not name: 23 reactions and 19 genes.
The model file names no subsystems; reactions are grouped by the subsystem or pathway that their identifiers have in BiGG, VMH, KEGG or MetaCyc, so a group may be only a fragment of its pathway.

- NAD + 2-methyl-3-hydroxy-butyryl-CoA ⇌ NADH + H+ + 2-Methylacetoacetyl-CoA in the cytosol. (2S,3S)-3-hydroxy-2-methylbutanoyl-CoA:NAD+ oxidoreductase (EC 1.1.1.178, 1.1.1.35), encoded by 1681 or 1248 or 555.
- Acetyl-CoA + Propionyl-CoA ⇌ CoA + 2-Methylacetoacetyl-CoA in the cytosol. acetyl-CoA:propanoyl-CoA 2-C-acetyltransferase (EC 2.3.1.16, 2.3.1.9), encoded by 1682 or 554 or 1247.
- Dihydrolipoamide + Isobutyryl-CoA ⇌ CoA + S-(2-Methylpropionyl)-dihydrolipoamide in the cytosol. 2-methylpropanoyl-CoA:enzyme N6-(dihydrolipoyl)lysine S-(2-methylpropanoyl)transferase (EC 2.3.1.168), encoded by 1935.
- Lipoamide + 2-Methyl-1-hydroxypropyl-TPP ⇌ TPP + S-(2-Methylpropionyl)-dihydrolipoamide in the cytosol. rxn07431 (EC 1.2.4.4), encoded by 1934 and 1933.
- TPP + H+ + 3MOP → CO2 + 2-Methyl-1-hydroxybutyl-TPP in the cytosol. rxn07434 (EC 1.2.4.4), encoded by 1934 and 1933.
- Lipoamide + 2-Methyl-1-hydroxybutyl-TPP ⇌ TPP + S-(2-Methylbutanoyl)-dihydrolipoamide-E in the cytosol. rxn07435 (EC 1.2.4.4), encoded by 1934 and 1933.
- Lipoamide + 3-Methyl-1-hydroxybutyl-TPP ⇌ TPP + S-(3-Methylbutanoyl)-dihydrolipoamide-E in the cytosol. rxn07433 (EC 1.2.4.4), encoded by 1934 and 1933.
- TPP + H+ + 3-Methyl-2-oxobutanoate → CO2 + 2-Methyl-1-hydroxypropyl-TPP in the cytosol. rxn07430 (EC 1.2.4.4), encoded by 1934 and 1933.
- TPP + H+ + 4MOP → CO2 + 3-Methyl-1-hydroxybutyl-TPP in the cytosol. rxn07432 (EC 1.2.4.4), encoded by 1934 and 1933.
- Dihydrolipoamide + Isovaleryl-CoA ⇌ CoA + S-(3-Methylbutanoyl)-dihydrolipoamide-E in the cytosol. 3-methylbutanoyl-CoA:enzyme N6-(dihydrolipoyl)lysine S-(3-methylbutanoyl)transferase (EC 2.3.1.168), encoded by 1935.
- Dihydrolipoamide + 2-Methylbutyryl-CoA ⇌ CoA + S-(2-Methylbutanoyl)-dihydrolipoamide-E in the cytosol. (S)-2-methylbutanoyl-CoA:enzyme N6-(dihydrolipoyl)lysine S-(2-methylbutanoyl)transferase (EC 2.3.1.168), encoded by 1935.
- HMG-CoA ⇌ H2O + 3-Methylglutaconyl-CoA in the cytosol. (S)-3-Hydroxy-3-methylglutaryl-CoA hydro-lyase (trans-3-methylglutaconyl-CoA-forming) (EC 4.2.1.18), encoded by 1603.
- 2-Oxoglutarate + L-Isoleucine ⇌ L-Glutamate + 3MOP in the cytosol. L-Isoleucine:2-oxoglutarate aminotransferase (EC 2.6.1.42), encoded by 359.
- 2-Oxoglutarate + L-Valine ⇌ L-Glutamate + 3-Methyl-2-oxobutanoate in the cytosol. L-Valine:2-oxoglutarate aminotransferase (EC 2.6.1.42, 2.6.1.6), encoded by 359.
- 2-Oxoglutarate + L-Leucine ⇌ L-Glutamate + 4MOP in the cytosol. L-Leucine:2-oxoglutarate aminotransferase (EC 2.6.1.42, 2.6.1.6, 2.6.1.67), encoded by 359.
- H2O + NAD + L-Leucine ⇌ NADH + NH3 + H+ + 4MOP in the cytosol. L-leucine:NAD+ oxidoreductase(deaminating) (EC 1.4.1.9), encoded by 1120.
- H2O + NAD + L-Valine ⇌ NADH + NH3 + H+ + 3-Methyl-2-oxobutanoate in the cytosol. L-Valine:NAD+ oxidoreductase(deaminating) (EC 1.4.1.-, 1.4.1.23, 1.4.1.9), encoded by 1120.
- H2O + Methacrylyl-CoA ⇌ (S)-3-Hydroxyisobutyryl-CoA in the cytosol. (S)-3-Hydroxyisobutyryl-CoA hydro-lyase (EC 4.2.1.17), encoded by 1273 or 555 or 2174 or 1681 or 1248 or 2481.
- H2O + (S)-3-Hydroxyisobutyryl-CoA → CoA + H+ + 3-Hydroxyisobutyrate in the cytosol. (S)-3-Hydroxyisobutyryl-CoA hydrolase (EC 3.1.2.4), encoded by 1900.
- 2-methyl-3-hydroxy-butyryl-CoA ⇌ H2O + Tiglyl-CoA in the cytosol. (2S,3S)-3-Hydroxy-2-methylbutanoyl-CoA hydro-liase (EC 4.2.1.17), encoded by 1273 or 555 or 2174 or 1681 or 1248 or 2481.
- FADH2 + Dimethylacryloyl-CoA → FAD + H+ + Isovaleryl-CoA in the cytosol. 3-Methylbutanoyl-CoA:(acceptor) 2,3-oxidoreductase (EC 1.3.8.4, 1.3.99.10, 1.3.99.3), encoded by 1605.
- ATP + H2CO3 + Dimethylacryloyl-CoA → ADP + Phosphate + H+ + 3-Methylglutaconyl-CoA in the cytosol. 3-Methylcrotonoyl-CoA:carbon-dioxide ligase (ADP-forming) (EC 6.4.1.4), encoded by 1604 or 1602.
- ATP + Propionyl-CoA + H2CO3 → ADP + Phosphate + H+ + D-methylmalonyl-CoA in the cytosol. Propanoyl-CoA:carbon-dioxide ligase (ADP-forming) (EC 6.4.1.3), no gene assigned.

Genes: 1934, 1933, 1900, 1681, 1248, 555, 1935, 1603, 359, 1120, 1273, 2174, 2481, 1605, 1604, 1602, 1682, 554, 1247

Subsystem: Valine, leucine and isoleucine degradation